One subsystem of SRR9275364.asm1 (Gibbons-Lab/2021_microbiome_course_data), a genome-scale metabolic model of an organism or community that the file does not name: 4 reactions and 2 genes.
The model file names no subsystems; reactions are grouped by the subsystem or pathway that their identifiers have in BiGG, VMH, KEGG or MetaCyc, so a group may be only a fragment of its pathway.

1. Hydroxymethylpyrimidine kinase (CTP)
   4-Amino-5-hydroxymethyl-2-methylpyrimidine + CTP -> 4-Amino-2-methyl-5-phosphomethylpyrimidine + CDP + H+  (cytosol)
   Genes: k141_16_44

2. Hydroxymethylpyrimidine kinase (UTP)
   4-Amino-5-hydroxymethyl-2-methylpyrimidine + UTP -> 4-Amino-2-methyl-5-phosphomethylpyrimidine + H+ + UDP  (cytosol)
   Genes: k141_16_44

3. Hydroxymethylpyrimidine kinase (GTP)
   4-Amino-5-hydroxymethyl-2-methylpyrimidine + GTP -> 4-Amino-2-methyl-5-phosphomethylpyrimidine + GDP + H+  (cytosol)
   Genes: k141_16_44

4. Phosphopantothenate-cysteine ligase, EC 6.3.2.5
   D-4'-Phosphopantothenate + CTP + L-Cysteine -> N-((R)-4-Phosphopantothenoyl)-L-cysteine + CDP + H+ + Phosphate  (cytosol)
   Genes: k141_47_144

Subsystem: Vitamins and Cofactor Biosynthesis